Lipoic acid metabolism - Pseudomonas putida NBRC 14164
KEGG pathway ppun00785
Organism: Pseudomonas putida NBRC 14164 (Prokaryotes > Bacteria > other Gammaproteobacteria > Pseudomonas)
The steps and any description are KEGG's general ones. This genome's genes are matched to them by orthology.
Class: Metabolism > Metabolism of cofactors and vitamins

[Pyruvate oxidation, pyruvate => acetyl-CoA (module M00307, complete in this genome)]
Step 1: Pyruvate + Thiamin diphosphate => 2-(alpha-Hydroxyethyl)thiamine diphosphate. Pyruvate + Thiamin diphosphate <=> 2-(alpha-Hydroxyethyl)thiamine diphosphate + CO2 (R00014, EC 1.2.4.1). Catalysed by pyruvate dehydrogenase E1 component: aceE (PP4_03690).
Step 2: 2-(alpha-Hydroxyethyl)thiamine diphosphate + Enzyme N6-(lipoyl)lysine <=> [Dihydrolipoyllysine-residue acetyltransferase] S-acetyldihydrolipoyllysine + Thiamin diphosphate (R03270, EC 1.2.4.1). Catalysed by pyruvate dehydrogenase E1 component: aceE.
Step 3: [Dihydrolipoyllysine-residue acetyltransferase] S-acetyldihydrolipoyllysine => Acetyl-CoA + Enzyme N6-(dihydrolipoyl)lysine. Acetyl-CoA + Enzyme N6-(dihydrolipoyl)lysine <=> CoA + [Dihydrolipoyllysine-residue acetyltransferase] S-acetyldihydrolipoyllysine (R02569, EC 2.3.1.12). Catalysed by pyruvate dehydrogenase E2 component (dihydrolipoyllysine-residue acetyltransferase): aceF (PP4_03680), acoC (PP4_06250).
  Alternative to steps 1-3: Pyruvate => Acetyl-CoA. Pyruvate + CoA + NAD+ <=> Acetyl-CoA + CO2 + NADH + H+ (R00209, EC 1.2.1.104). Catalysed by pyruvate dehydrogenase E1 component: aceE; dihydrolipoyl dehydrogenase: bkdC (PP4_13570), lpd (PP4_15710), lpd (PP4_54290); pyruvate dehydrogenase E2 component (dihydrolipoyllysine-residue acetyltransferase): aceF, acoC.
Step 4: Enzyme N6-(dihydrolipoyl)lysine <=> Enzyme N6-(lipoyl)lysine. Enzyme N6-(dihydrolipoyl)lysine + NAD+ <=> Enzyme N6-(lipoyl)lysine + NADH + H+ (R07618, EC 1.8.1.4). Catalysed by dihydrolipoyl dehydrogenase: bkdC, lpd.

[Lipoic acid biosynthesis, plants and bacteria, octanoyl-ACP => dihydrolipoyl-E2/H (module M00881, complete in this genome)]
Step 1: Octanoyl-[acp] => [Lipoyl-carrier protein E2]-N6-octanoyl-L-lysine. Octanoyl-[acp] + Lipoyl-carrier protein E2 <=> [Lipoyl-carrier protein E2]-N6-octanoyl-L-lysine + Acyl-carrier protein (R12427, EC 2.3.1.181). Catalysed by lipoyl(octanoyl) transferase: lipB (PP4_48680).
Step 2: [Lipoyl-carrier protein E2]-N6-octanoyl-L-lysine => Enzyme N6-(dihydrolipoyl)lysine. [Lipoyl-carrier protein E2]-N6-octanoyl-L-lysine + [Fe-S] cluster scaffold protein carrying a [4Fe-4S]2+ cluster + 2 S-Adenosyl-L-methionine + 2 Reduced [2Fe-2S] ferredoxin + 8 H+ <=> Enzyme N6-(dihydrolipoyl)lysine + [Fe-S] cluster scaffold protein + 2 Hydrogen sulfide + 4 Fe2+ + 2 L-Methionine + 2 5'-Deoxyadenosine + 2 Oxidized [2Fe-2S] ferredoxin (R12423, EC 2.8.1.8). Catalysed by lipoyl synthase: lipA (PP4_31270), lipA (PP4_48670).
Step 3: From the substrate of step 1: Octanoyl-[acp] => [Glycine cleavage system H]-N6-octanoyl-L-lysine. Octanoyl-[acp] + Glycine cleavage system H <=> [Glycine cleavage system H]-N6-octanoyl-L-lysine + Acyl-carrier protein (R12428, EC 2.3.1.181). Catalysed by lipoyl(octanoyl) transferase: lipB.
Step 4: [Glycine cleavage system H]-N6-octanoyl-L-lysine => Dihydrolipoylprotein. [Glycine cleavage system H]-N6-octanoyl-L-lysine + [Fe-S] cluster scaffold protein carrying a [4Fe-4S]2+ cluster + 2 S-Adenosyl-L-methionine + 2 Reduced [2Fe-2S] ferredoxin + 8 H+ <=> Dihydrolipoylprotein + [Fe-S] cluster scaffold protein + 2 Hydrogen sulfide + 4 Fe2+ + 2 L-Methionine + 2 5'-Deoxyadenosine + 2 Oxidized [2Fe-2S] ferredoxin (R12424, EC 2.8.1.8). Catalysed by lipoyl synthase: lipA.

[Glycine cleavage system (module M00621, complete in this genome)]
Step 1: Glycine + Lipoylprotein <=> [Protein]-S8-aminomethyldihydrolipoyllysine + CO2 (R03425, EC 1.4.4.2). Catalysed by glycine cleavage system P protein (glycine dehydrogenase): gcvP (PP4_31290), gcvP (PP4_43220), gcvP (PP4_52640).
Step 2: [Protein]-S8-aminomethyldihydrolipoyllysine + Tetrahydrofolate <=> Dihydrolipoylprotein + 5,10-Methylenetetrahydrofolate + Ammonia (R04125, EC 2.1.2.10). Catalysed by glycine cleavage system T protein (aminomethyltransferase): gcvT (PP4_43240), gcvT (PP4_52660).
Step 3: Dihydrolipoylprotein <=> Lipoylprotein. Dihydrolipoylprotein + NAD+ <=> Lipoylprotein + NADH + H+ (R03815, EC 1.8.1.4). Catalysed by dihydrolipoyl dehydrogenase: bkdC, lpd.
Step 4: From the substrate of step 2: Glycine + Tetrahydrofolate => Ammonia + 5,10-Methylenetetrahydrofolate. Glycine + Tetrahydrofolate + NAD+ <=> 5,10-Methylenetetrahydrofolate + Ammonia + CO2 + NADH + H+ (R01221, EC 1.4.1.27). Catalysed by glycine cleavage system P protein (glycine dehydrogenase): gcvP; dihydrolipoyl dehydrogenase: bkdC, lpd; glycine cleavage system T protein (aminomethyltransferase): gcvT; glycine cleavage system H protein: gcvH (PP4_31300), gcvH (PP4_43210), gcvH (PP4_52650).

[Further reactions]
  Links Enzyme N6-(dihydrolipoyl)lysine + 2-Methylpropanoyl-CoA and [Dihydrolipoyllysine-residue (2-methylpropanoyl)transferase] S-(2-methylpropanoyl)dihydrolipoyllysine. 2-Methylpropanoyl-CoA + Enzyme N6-(dihydrolipoyl)lysine <=> CoA + [Dihydrolipoyllysine-residue (2-methylpropanoyl)transferase] S-(2-methylpropanoyl)dihydrolipoyllysine (R02662, EC 2.3.1.168). Catalysed by 2-oxoisovalerate dehydrogenase E2 component (dihydrolipoyl transacylase): bkdB (PP4_13580).
  Links Enzyme N6-(dihydrolipoyl)lysine + (S)-2-Methylbutanoyl-CoA and [Dihydrolipoyllysine-residue (2-methylpropanoyl)transferase] S-(2-methylbutanoyl)dihydrolipoyllysine. (S)-2-Methylbutanoyl-CoA + Enzyme N6-(dihydrolipoyl)lysine <=> CoA + [Dihydrolipoyllysine-residue (2-methylpropanoyl)transferase] S-(2-methylbutanoyl)dihydrolipoyllysine (R03174, EC 2.3.1.168). Catalysed by 2-oxoisovalerate dehydrogenase E2 component (dihydrolipoyl transacylase): bkdB.
  Links Enzyme N6-(dihydrolipoyl)lysine + 3-Methylbutanoyl-CoA and [Dihydrolipoyllysine-residue (2-methylpropanoyl)transferase] S-(3-methylbutanoyl)dihydrolipoyllysine. 3-Methylbutanoyl-CoA + Enzyme N6-(dihydrolipoyl)lysine <=> CoA + [Dihydrolipoyllysine-residue (2-methylpropanoyl)transferase] S-(3-methylbutanoyl)dihydrolipoyllysine (R04097, EC 2.3.1.168). Catalysed by 2-oxoisovalerate dehydrogenase E2 component (dihydrolipoyl transacylase): bkdB.
  2-Oxoglutarate + Thiamin diphosphate => 3-Carboxy-1-hydroxypropyl-ThPP. 2-Oxoglutarate + Thiamin diphosphate <=> 3-Carboxy-1-hydroxypropyl-ThPP + CO2 (R00621, EC 1.2.4.2). Catalysed by 2-oxoglutarate dehydrogenase E1 component: sucA (PP4_15690).
  3-Carboxy-1-hydroxypropyl-ThPP + Enzyme N6-(lipoyl)lysine <=> [Dihydrolipoyllysine-residue succinyltransferase] S-succinyldihydrolipoyllysine + Thiamin diphosphate (R03316, EC 1.2.4.2). Catalysed by 2-oxoglutarate dehydrogenase E1 component: sucA.
  Links Thiamin diphosphate + 3-Methyl-2-oxobutanoic acid and 2-Methyl-1-hydroxypropyl-ThPP. 3-Methyl-2-oxobutanoic acid + Thiamin diphosphate <=> 2-Methyl-1-hydroxypropyl-ThPP + CO2 (R07599, EC 1.2.4.4). Catalysed by 2-oxoisovalerate dehydrogenase E1 component subunit alpha: bkdA1 (PP4_13600); 2-oxoisovalerate dehydrogenase E1 component subunit beta: bkdA2 (PP4_13590).
  Links 2-Methyl-1-hydroxypropyl-ThPP + Enzyme N6-(lipoyl)lysine and Thiamin diphosphate + [Dihydrolipoyllysine-residue (2-methylpropanoyl)transferase] S-(2-methylpropanoyl)dihydrolipoyllysine. 2-Methyl-1-hydroxypropyl-ThPP + Enzyme N6-(lipoyl)lysine <=> [Dihydrolipoyllysine-residue (2-methylpropanoyl)transferase] S-(2-methylpropanoyl)dihydrolipoyllysine + Thiamin diphosphate (R07600, EC 1.2.4.4). Catalysed by 2-oxoisovalerate dehydrogenase E1 component subunit alpha: bkdA1; 2-oxoisovalerate dehydrogenase E1 component subunit beta: bkdA2.
  Links Thiamin diphosphate + 4-Methyl-2-oxopentanoate and 3-Methyl-1-hydroxybutyl-ThPP. 4-Methyl-2-oxopentanoate + Thiamin diphosphate <=> 3-Methyl-1-hydroxybutyl-ThPP + CO2 (R07601, EC 1.2.4.4). Catalysed by 2-oxoisovalerate dehydrogenase E1 component subunit alpha: bkdA1; 2-oxoisovalerate dehydrogenase E1 component subunit beta: bkdA2.
  Links 3-Methyl-1-hydroxybutyl-ThPP + Enzyme N6-(lipoyl)lysine and Thiamin diphosphate + [Dihydrolipoyllysine-residue (2-methylpropanoyl)transferase] S-(3-methylbutanoyl)dihydrolipoyllysine. 3-Methyl-1-hydroxybutyl-ThPP + Enzyme N6-(lipoyl)lysine <=> [Dihydrolipoyllysine-residue (2-methylpropanoyl)transferase] S-(3-methylbutanoyl)dihydrolipoyllysine + Thiamin diphosphate (R07602, EC 1.2.4.4). Catalysed by 2-oxoisovalerate dehydrogenase E1 component subunit alpha: bkdA1; 2-oxoisovalerate dehydrogenase E1 component subunit beta: bkdA2.
  Links Thiamin diphosphate + (S)-3-Methyl-2-oxopentanoic acid and 2-Methyl-1-hydroxybutyl-ThPP. (S)-3-Methyl-2-oxopentanoic acid + Thiamin diphosphate <=> 2-Methyl-1-hydroxybutyl-ThPP + CO2 (R07603, EC 1.2.4.4). Catalysed by 2-oxoisovalerate dehydrogenase E1 component subunit alpha: bkdA1; 2-oxoisovalerate dehydrogenase E1 component subunit beta: bkdA2.
  Links 2-Methyl-1-hydroxybutyl-ThPP + Enzyme N6-(lipoyl)lysine and Thiamin diphosphate + [Dihydrolipoyllysine-residue (2-methylpropanoyl)transferase] S-(2-methylbutanoyl)dihydrolipoyllysine. 2-Methyl-1-hydroxybutyl-ThPP + Enzyme N6-(lipoyl)lysine <=> [Dihydrolipoyllysine-residue (2-methylpropanoyl)transferase] S-(2-methylbutanoyl)dihydrolipoyllysine + Thiamin diphosphate (R07604, EC 1.2.4.4). Catalysed by 2-oxoisovalerate dehydrogenase E1 component subunit alpha: bkdA1; 2-oxoisovalerate dehydrogenase E1 component subunit beta: bkdA2.
  [Dihydrolipoyllysine-residue succinyltransferase] S-glutaryldihydrolipoyllysine => Enzyme N6-(dihydrolipoyl)lysine + Glutaryl-CoA. Glutaryl-CoA + Enzyme N6-(dihydrolipoyl)lysine <=> CoA + [Dihydrolipoyllysine-residue succinyltransferase] S-glutaryldihydrolipoyllysine (R02571, EC 2.3.1.61). Catalysed by 2-oxoglutarate dehydrogenase E2 component (dihydrolipoamide succinyltransferase): sucB (PP4_15700).
  [Dihydrolipoyllysine-residue succinyltransferase] S-succinyldihydrolipoyllysine => Succinyl-CoA + Enzyme N6-(dihydrolipoyl)lysine. Succinyl-CoA + Enzyme N6-(dihydrolipoyl)lysine <=> CoA + [Dihydrolipoyllysine-residue succinyltransferase] S-succinyldihydrolipoyllysine (R02570, EC 2.3.1.61). Catalysed by 2-oxoglutarate dehydrogenase E2 component (dihydrolipoamide succinyltransferase): sucB.

[Modules complete in this genome]
  Glycine cleavage system (M00621)
  Pyruvate oxidation, pyruvate => acetyl-CoA (M00307)
  Lipoic acid biosynthesis, plants and bacteria, octanoyl-ACP => dihydrolipoyl-E2/H (M00881)
